Pathway: Fructose and mannose metabolism - Streptococcus suis ST1 (serotype 1)
KEGG pathway srp00051
Organism: Streptococcus suis ST1 (serotype 1) (Prokaryotes > Bacteria > Bacilli > Streptococcus)
Genes are placed on KEGG's reference pathway by orthology. The organism may not use every step.
Class: Metabolism > Carbohydrate metabolism

## Reactions
* D-Fructose 6-phosphate <=> D-Mannose 6-phosphate. D-Mannose 6-phosphate <=> D-Fructose 6-phosphate (R00772, EC 5.3.1.8). Catalysed by mannose-6-phosphate isomerase: SSUST1_1485.
* D-Fructose => D-Fructose 6-phosphate. ATP + D-Fructose <=> ADP + D-Fructose 6-phosphate (R00760, EC 2.7.1.4). Catalysed by fructokinase: SSUST1_1701.
* D-Fructose 6-phosphate => D-Fructose 1,6-bisphosphate. ATP + D-Fructose 6-phosphate <=> ADP + D-Fructose 1,6-bisphosphate (R00756, EC 2.7.1.11). Catalysed by 6-phosphofructokinase 1: pfk (SSUST1_1272).
* D-Fructose 1,6-bisphosphate <=> D-Glyceraldehyde 3-phosphate. D-Fructose 1,6-bisphosphate <=> Glycerone phosphate + D-Glyceraldehyde 3-phosphate (R01068, EC 4.1.2.13). Catalysed by fructose-bisphosphate aldolase, class II: SSUST1_0343.
* D-Glyceraldehyde 3-phosphate <=> Glycerone phosphate (R01015, EC 5.3.1.1). Catalysed by triosephosphate isomerase (TIM): tpiA (SSUST1_0532).
* D-Fructose 1-phosphate <=> Glycerone phosphate + D-Glyceraldehyde (R02568, EC 4.1.2.13). Catalysed by fructose-bisphosphate aldolase, class II: SSUST1_0343.
* D-Fructose 1-phosphate => D-Fructose 1,6-bisphosphate. ATP + D-Fructose 1-phosphate <=> ADP + D-Fructose 1,6-bisphosphate (R13203, EC 2.7.1.56). Catalysed by 1-phosphofructokinase: SSUST1_1014.
* D-Fructose => D-Fructose 1-phosphate. Protein N(pi)-phospho-L-histidine + D-Fructose <=> Protein histidine + D-Fructose 1-phosphate (R03232, EC 2.7.1.202). Catalysed by fructose PTS system EIIBC or EIIC component: SSUST1_1013.
* D-Mannose => D-Mannose 6-phosphate. Protein N(pi)-phospho-L-histidine + D-Mannose <=> Protein histidine + D-Mannose 6-phosphate (R02630, EC 2.7.1.191). Catalysed by mannose PTS system EIIA component: SSUST1_0454; mannose PTS system EIIAB component: manL (SSUST1_1664), SSUST1_0451; mannose PTS system EIIC component: SSUST1_0452, SSUST1_1665; mannose PTS system EIID component: SSUST1_0453, SSUST1_1666.

## Compounds on the reference map, across all species
D-Fructose 6-phosphate; D-Fructose; GDP-mannose; Glycerone phosphate; D-Glyceraldehyde 3-phosphate; D-Mannose; (S)-Lactate; L-Sorbose; alpha-D-Glucose; D-Mannose 6-phosphate; GDP-L-fucose; D-Fructose 1,6-bisphosphate; Mannitol; (S)-Lactaldehyde; Mannan; L-Rhamnose; D-Glyceraldehyde; D-Mannose 1-phosphate; D-Mannitol 1-phosphate; beta-D-Fructose 2,6-bisphosphate; D-Sorbitol; L-Rhamnulose; GDP-D-mannuronate; L-Fucose; D-Fructose 1-phosphate; Sorbitol 6-phosphate; L-Fuculose 1-phosphate; L-Rhamnulose 1-phosphate; GDP-4-dehydro-6-deoxy-D-mannose; Fructan; D-Allose; L-Fuconate; L-Fuculose; (Alginate)n; L-Rhamnonate; L-Rhamnofuranose; 1,4-beta-D-Mannan; Sorbose 1-phosphate; D-Allose 6-phosphate; GDP-6-deoxy-D-talose; L-Fucose 1-phosphate; L-Rhamnono-1,4-lactone; GDP-6-deoxy-D-mannose; beta-D-Fructose 2-phosphate; 2-Dehydro-3-deoxy-L-fuconate; 2-Dehydro-3-deoxy-L-rhamnonate; (beta-D-Mannuronate)n; Oligouronide with 4-deoxy-alpha-L-erythro-hex-4-enopyranuronosyl group; ADP-mannose; 2-(alpha-D-Mannosyl)-3-phosphoglycerate; 2-O-(alpha-D-Mannosyl)-D-glycerate; L-Fucono-1,5-lactone; D-Allulose 6-phosphate; 2,4-Diketo-3-deoxy-L-fuconate; beta-L-Fucopyranose

## Related pathways
* Glycolysis / Gluconeogenesis; Galactose metabolism; Ascorbate and aldarate metabolism; Amino sugar and nucleotide sugar metabolism; Pyruvate metabolism
